856.21 (emmamglass/Bacterial_Pathogens_GENRE_Database): Pantothenate and CoA biosynthesis
Organism: Fusobacterium varium
11 reactions and 11 genes.
The model file names no subsystems; reactions are grouped by the subsystem or pathway that their identifiers have in BiGG, VMH, KEGG or MetaCyc, so a group may be only a fragment of its pathway.
Gene identifiers with a prefix, such as fva:FV113G1_29670, appear to be sequence matches in KEGG and can belong to other species.

- apo-ACP + CoA ⇌ Adenosine 3-5-bisphosphate + ACP in the cytosol. CoA:apo-[acyl-carrier-protein] pantetheinephosphotransferase (EC 2.7.8.-, 2.7.8.7), encoded by fva:FV113G1_29670.
- Pantetheine + ATP ⇌ Phosphopantetheine + ADP + H+ in the cytosol. ATP:pantothenate 4'-phosphotransferase (EC 2.7.1.33, 2.7.1.34), encoded by fva:FV113G1_06650.
- ATP + Phosphopantetheine → PPi + Dephospho-CoA in the cytosol. Pantetheine-Phosphate Adenylyltransferase (EC 2.7.7.3), encoded by ful:C4N20_08765.
- Dephospho-CoA + ATP → CoA + ADP + H+ in the cytosol. Dephospho-Coa Kinase (EC 2.7.1.24), encoded by ful:C4N20_03820.
- H2O + Dephospho-CoA ⇌ AMP + 2 H+ + Phosphopantetheine in the cytosol. Dephospho-CoA nucleotidohydrolase (EC 3.6.1.9), encoded by hyt:HXX25_04770.
- PAN + ATP ⇌ 4-phosphopantothenate + ADP + H+ in the cytosol. ATP:pantothenate 4'-phosphotransferase (EC 2.7.1.33), encoded by fva:FV113G1_06650.
- 4-phosphopantothenate + CTP + L-Cysteine → PPi + CMP + 2 H+ + (R)-4'-Phosphopantothenoyl-L-cysteine in the cytosol. (R)-4'-Phosphopantothenate:L-Cysteine Ligase (EC 6.3.2.5), encoded by ctc:CTC_01217 or fva:FV113G1_18080.
- N-Pantothenoylcysteine + ATP ⇌ (R)-4'-Phosphopantothenoyl-L-cysteine + ADP + H+ in the cytosol. ATP:pantothenate 4'-phosphotransferase (EC 2.7.1.33), encoded by fva:FV113G1_06650.
- (R)-4'-Phosphopantothenoyl-L-cysteine + H+ → CO2 + Phosphopantetheine in the cytosol. N-[(R)-4'-Phosphopantothenoyl]-L-cysteine carboxy-lyase (EC 4.1.1.36), encoded by ctc:CTC_01217 or fva:FV113G1_18080.
- 2 Pyruvate + H+ → ALCTT + CO2 in the cytosol. Acetolactate Synthase (EC 2.2.1.6), encoded by rub:GBA63_11955 or bfg:BF638R_2594.
- Pantoate + NADP ⇌ 2-Dehydropantoate + NADPH + H+ in the cytosol. (R)-Pantoate:NADP+ 2-oxidoreductase (EC 1.1.1.169), encoded by fva:FV113G1_17230 or sdz:Asd1617_00381.